bin_45 (msysbio/microbetag): Porphyrin and chlorophyll metabolism
Organism: an organism or community that the file does not name
14 reactions and 2 genes.
The model file names no subsystems; reactions are grouped by the subsystem or pathway that their identifiers have in BiGG, VMH, KEGG or MetaCyc, so a group may be only a fragment of its pathway.

reaction | equation | compartment | EC | gene rule | PMID
L-Glutamate:tRNA(Glu) ligase (AMP-forming) | L-Glutamate + tRNA-Glu + ATP => L-Glutamyl-tRNA-Glu + PPi + AMP + H+ | cytosol | 6.1.1.17, 6.1.1.24 | bin_45.peg.591 | -
protoheme IX farnesyltransferase | Heme + H2O + Farnesyldiphosphate => hemeO + PPi + H+ | cytosol | 2.5.1.- | bin_45.peg.520 | -
5-aminolevulinate hydro-lyase (adding 5-aminolevulinate and cyclizing; porphobilinogen-forming) | 2 5-Aminolevulinate => 2 H2O + H+ + Porphobilinogen | cytosol | 4.2.1.24 | - | -
porphobilinogen:(4-[2-carboxyethyl]-3-[carboxymethyl]pyrrol-2-yl)methyltransferase (hydrolysing) | 4 Porphobilinogen + H2O => Hydroxymethylbilane + 4 NH3 | cytosol | 2.5.1.61, 4.3.1.8 | - | -
Hydroxymethylbilane hydro-lyase(cyclizing) | Hydroxymethylbilane => UroporphyrinogenIII + H2O | cytosol | 4.2.1.75 | - | -
S-Adenosyl-L-methionine:uroporphyrin-III C-methyltransferase | 2 S-Adenosyl-L-methionine + UroporphyrinogenIII => 2 S-Adenosyl-homocysteine + H+ + Precorrin 2 | cytosol | 2.1.1.107 | - | -
S-Adenosyl-L-methionine:uroporphyrin-III C-methyltransferase | Precorrin 2 + NAD => Sirohydrochlorin + NADH + 2 H+ | cytosol | 1.3.1.76 | - | -
S-Adenosyl-L-methionine:uroporphyrin-III C-methyltransferase | Sirohydrochlorin + Fe2+ => 2 H+ + Siroheme | cytosol | 4.99.1.4 | - | -
ATP:cobinamide Cobeta-adenosyltransferase | ATP + H+ + Cobinamide => Triphosphate + Adenosyl cobinamide | cytosol | 2.5.1.17 | - | -
Adenosyl cobinamide kinase | Adenosyl cobinamide + ATP => Adenosyl cobinamide phosphate + ADP + H+ | cytosol | 2.7.1.156 | - | -
Adenosyl cobinamide phosphate guanyltransferase | GTP + Adenosyl cobinamide phosphate => Adenosylcobinamide-GDP + PPi + H+ | cytosol | 2.7.7.62 | - | -
Adenosylcobalamin 5'-phosphate synthase | alpha-Ribazole + Adenosylcobinamide-GDP => GMP + H+ + Calomide | cytosol | 2.7.8.26 | - | -
Nicotinate-nucleotide:dimethylbenzimidazole phospho-D-ribosyltransferase | Nicotinate ribonucleotide + Dimethylbenzimidazole => H+ + Niacin + alpha-Ribazole 5'-phosphate | cytosol | 2.4.2.21 | - | -
alpha-ribazole 5-phosphate phosphatase | alpha-Ribazole 5'-phosphate + H2O => alpha-Ribazole + Phosphate | cytosol | 3.1.3.73 | - | -